Cardiolipin Biosynthesis CL(22:5(7Z,10Z,13Z,16Z,19Z)/16:0/22:6(4Z,7Z,10Z,13Z,16Z,19Z)/22:5(4Z,7Z,10Z,13Z,16Z)) (SMP0080247, PW081263)

Organism: Bos taurus
Category: Metabolic

Description
Cardiolipin (CL) is an important component of the inner mitochondrial membrane where it constitutes about 20% of the total lipid composition. It is essential for the optimal function of numerous enzymes that are involved in mitochondrial energy metabolism. (Wikipedia) Cardiolipin biosynthesis occurs mainly in the mitochondria, but there also exists an alternative synthesis route for CDP-diacylglycerol that takes place in the endoplasmic reticulum. This second route may supplement this pathway. All membrane-localized enzymes are coloured dark green in the image. First, dihydroxyacetone phosphate (or glycerone phosphate) from glycolysis is used by the cytosolic enzyme glycerol-3-phosphate dehydrogenase [NAD(+)] to synthesize sn-glycerol 3-phosphate. Second, the mitochondrial outer membrane enzyme glycerol-3-phosphate acyltransferase esterifies an acyl-group to the sn-1 position of sn-glycerol 3-phosphate to form 1-acyl-sn-glycerol 3-phosphate (lysophosphatidic acid or LPA). Third, the enzyme 1-acyl-sn-glycerol-3-phosphate acyltransferase converts LPA into phosphatidic acid (PA or 1,2-diacyl-sn-glycerol 3-phosphate) by esterifying an acyl-group to the sn-2 position of the glycerol backbone. PA is then transferred to the inner mitochondrial membrane to continue cardiolipin synthesis. Fourth, magnesium-dependent phosphatidate cytidylyltransferase catalyzes the conversion of PA into CDP-diacylglycerol. Fifth, CDP-diacylglycerol--glycerol-3-phosphate 3-phosphatidyltransferase synthesizes phosphatidylglycerophosphate (PGP). Sixth, phosphatidylglycerophosphatase and protein-tyrosine phosphatase dephosphorylates PGP to form phosphatidylglycerol (PG). Last, cardiolipin synthase catalyzes the synthesis of cardiolipin by transferring a phosphatidyl group from a second CDP-diacylglycerol to PG. It requires a divalent metal cation cofactor.

Steps
1. NADH + Dihydroxyacetone phosphate + Hydrogen Ion => NAD + Glycerol 3-phosphate; enzyme: Glycerol-3-phosphate dehydrogenase [NAD(+)], cytoplasmic (GPD1)
2. Clupanodonoyl-CoA + Glycerol 3-phosphate => Coenzyme A + LPA(22:5(7Z,10Z,13Z,16Z,19Z)/0:0); enzyme: Dihydroxyacetone phosphate acyltransferase (GNPAT)
3. Palmityl-CoA + LPA(22:5(7Z,10Z,13Z,16Z,19Z)/0:0) => Coenzyme A + PA(22:5(7Z,10Z,13Z,16Z,19Z)/16:0); enzyme: 1-acyl-sn-glycerol-3-phosphate acyltransferase delta (AGPAT4)
4. Transport: PA(22:5(7Z,10Z,13Z,16Z,19Z)/16:0) [Mitochondrial Outer Membrane] => PA(22:5(7Z,10Z,13Z,16Z,19Z)/16:0) [Mitochondrial Inner Membrane]
5. Cytidine triphosphate + PA(22:5(7Z,10Z,13Z,16Z,19Z)/16:0) => Pyrophosphate + CDP-DG(22:5(7Z,10Z,13Z,16Z,19Z)/16:0); enzyme: Phosphatidate cytidylyltransferase 2 (CDS2); EC 2.7.7.41
6. Glycerol 3-phosphate + CDP-DG(22:5(7Z,10Z,13Z,16Z,19Z)/16:0) => Cytidine monophosphate + PGP(22:5(7Z,10Z,13Z,16Z,19Z)/16:0); enzyme: CDP-diacylglycerol--glycerol-3-phosphate 3-phosphatidyltransferase, mitochondrial (PGS1); EC 2.7.8.5
7. PGP(22:5(7Z,10Z,13Z,16Z,19Z)/16:0) + Water => PG(22:5(7Z,10Z,13Z,16Z,19Z)/16:0) + Phosphate; enzyme: Protein tyrosine phosphatase, mitochondrial 1 (PTPMT1)
8. PG(22:5(7Z,10Z,13Z,16Z,19Z)/16:0) + CDP-DG(22:6(4Z,7Z,10Z,13Z,16Z,19Z)/22:5(4Z,7Z,10Z,13Z,16Z)) => Cytidine monophosphate + CL(22:5(7Z,10Z,13Z,16Z,19Z)/16:0/22:6(4Z,7Z,10Z,13Z,16Z,19Z)/22:5(4Z,7Z,10Z,13Z,16Z)); enzyme: CRLS1 protein (CRLS1)

Linked pathways
Glycolysis via Dihydroxyacetone phosphate

Proteins
Glycerol-3-phosphate dehydrogenase [NAD(+)], cytoplasmic (GPD1, Q5EA88); Phosphatidate cytidylyltransferase 2 (CDS2, A0JNC1); Dihydroxyacetone phosphate acyltransferase (GNPAT, A4IF87); CDP-diacylglycerol--glycerol-3-phosphate 3-phosphatidyltransferase, mitochondrial (PGS1, Q2KJ28); CRLS1 protein (CRLS1, A5PJS7); Protein tyrosine phosphatase, mitochondrial 1 (PTPMT1, Q2NKZ7); 1-acyl-sn-glycerol-3-phosphate acyltransferase delta (AGPAT4, Q5E9R2)

Metabolites
CDP-DG(22:5(7Z,10Z,13Z,16Z,19Z)/16:0); CDP-DG(22:6(4Z,7Z,10Z,13Z,16Z,19Z)/22:5(4Z,7Z,10Z,13Z,16Z)); CL(22:5(7Z,10Z,13Z,16Z,19Z)/16:0/22:6(4Z,7Z,10Z,13Z,16Z,19Z)/22:5(4Z,7Z,10Z,13Z,16Z)); Clupanodonoyl-CoA; Coenzyme A; Cytidine monophosphate; Cytidine triphosphate; Dihydroxyacetone phosphate; Glycerol 3-phosphate; Hydrogen Ion; LPA(22:5(7Z,10Z,13Z,16Z,19Z)/0:0); NAD; NADH; PA(22:5(7Z,10Z,13Z,16Z,19Z)/16:0); PG(22:5(7Z,10Z,13Z,16Z,19Z)/16:0); PGP(22:5(7Z,10Z,13Z,16Z,19Z)/16:0); Palmityl-CoA; Phosphate; Pyrophosphate; Water